A KEGG organism pathway
Organism: Dehalococcoides mccartyi GT (Prokaryotes > Bacteria > Chloroflexota > Dehalococcoides)
Genes are placed on KEGG's reference pathway by orthology. The organism may not use every step.

Reactions
  D-Alanine <=> D-Alanyl-D-alanine. ATP + 2 D-Alanine <=> ADP + Orthophosphate + D-Alanyl-D-alanine (R01150, EC 6.3.2.4). Catalysed by D-alanine-D-alanine ligase: DehalGT_0564.
  trans,trans-Farnesyl diphosphate => di-trans,poly-cis-Undecaprenyl diphosphate. trans,trans-Farnesyl diphosphate + 8 Isopentenyl diphosphate <=> di-trans,poly-cis-Undecaprenyl diphosphate + 8 Diphosphate (R06447, EC 2.5.1.31). Catalysed by undecaprenyl diphosphate synthase: DehalGT_0317.

Name of this pathway: Peptidoglycan biosynthesis - Dehalococcoides mccartyi GT
KEGG pathway deg00550
Class: Metabolism > Glycan biosynthesis and metabolism
